AGORA2 Escherichia coli D9: Alanine and aspartate metabolism
Organism: Escherichia coli D9
10 reactions and 10 genes.

1. Alanine Racemase, EC 5.1.1.1
   L-alanine <-> D-alanine  (cytosol)
   Genes: SSJG_RS15270 or SSJG_RS09805
   Rhea 20252; KEGG R00401; MetaNetX MNXR95693

2. D-alanine--D-alanine ligase (EC 6.3.2.4)
   2 D-alanine + ATP -> ADP + D-Alanyl-D-alanine + H+ + phosphate  (cytosol)
   MetaNetX MNXR614

3. D-Amino acid dehydrogenase, EC 1.4.99.1
   D-alanine + FAD + H2O -> FADH2 + Ammonium + Pyruvate  (cytosol)
   Genes: SSJG_RS15265
   MetaNetX MNXR82105

4. Argininosuccinate Lyase, EC 4.3.2.1
   N(omega)-(L-Arginino)succinate <-> L-arginine + Fumarate  (cytosol)
   Genes: SSJG_RS00300
   Rhea 24023; KEGG R01086; MetaNetX MNXR95948

5. Argininosuccinate Synthase, EC 6.3.4.5
   L-aspartate + ATP + L-citrulline -> AMP + N(omega)-(L-Arginino)succinate + H+ + Diphosphate  (cytosol)
   Genes: SSJG_RS13590
   Rhea 10935; KEGG R01954; MetaNetX MNXR95949

6. Asparagine Synthase (Glutamine-Hydrolysing), EC 6.3.5.4
   L-aspartate + ATP + L-glutamine + H2O -> AMP + L-asparagine + L-glutamate + H+ + Diphosphate  (cytosol)
   Genes: SSJG_RS05380
   Rhea 12231; KEGG R00578; MetaNetX MNXR96059

7. L-Asparagine Amidohydrolase / Cyanoamino Acid Metabolism / Nitrogen Metabolism Ec:3.5.1.1 Ec:3.5.1.38
   L-asparagine + H2O -> L-aspartate + Ammonium  (cytosol)
   Genes: SSJG_RS12020
   MetaNetX MNXR81754

8. asparagine synthetase, EC 6.3.1.1
   L-aspartate + ATP + Ammonium -> AMP + L-asparagine + H+ + Diphosphate  (cytosol)
   Genes: SSJG_RS02360
   MetaNetX MNXR81756

9. L-aspartase, EC 4.3.1.1
   L-aspartate -> Fumarate + Ammonium  (cytosol)
   Genes: SSJG_RS09420
   Rhea 16604; KEGG R00490; MetaNetX MNXR96099

10. Aspartate Transaminase, EC 2.6.1.1
   2-Oxoglutarate + L-aspartate <-> L-glutamate + Oxaloacetate  (cytosol)
   Genes: SSJG_RS14045
   Rhea 21827; KEGG R00355; MetaNetX MNXR96079

Genes: SSJG_RS15270, SSJG_RS09805, SSJG_RS00300, SSJG_RS13590, SSJG_RS05380, SSJG_RS02360, SSJG_RS09420, SSJG_RS14045, SSJG_RS15265, SSJG_RS12020